One subsystem of AGORA2 Salmonella bongori NCTC 12419, a genome-scale metabolic model of Salmonella bongori NCTC 12419, version 2.01: 24 reactions and 32 genes.

1. 2-Oxogluterate synthase, EC 1.2.4.2, 1.8.1.4, 2.3.1.61
   Carbon dioxide + Nicotinamide adenine dinucleotide - reduced + Succinyl-CoA => 2-Oxoglutarate + Coenzyme A + Nicotinamide adenine dinucleotide  (cytosol)
   Genes: sucA [SBG_RS03285] or odhB [SBG_RS03290]

2. alcohol dehydrogenase (glycerol), EC 1.1.1.1
   D-Glyceraldehyde + proton + Nicotinamide adenine dinucleotide - reduced <=> Glycerol + Nicotinamide adenine dinucleotide  (cytosol)
   Genes: adhP [SBG_RS07195] or SBG_RS07790 or SBG_RS06380 or ahr [SBG_RS20470] or yiaY [SBG_RS16940] or adhE [SBG_RS08260]

3. alcohol dehydrogenase (butanol), EC 1.1.1.-
   butanol + Nicotinamide adenine dinucleotide <=> Butanal + proton + Nicotinamide adenine dinucleotide - reduced  (cytosol)
   Genes: unknown gene and SBG_RS09680

4. Lactaldehyde Dehydrogenase, EC 1.2.1.22
   Water + (S)-lactaldehyde + Nicotinamide adenine dinucleotide => 2 proton + L-lactate + Nicotinamide adenine dinucleotide - reduced  (cytosol)
   Genes: aldB [SBG_RS16930] or fucO [SBG_RS18555]

5. L-Lactate dehydrogenase, irreversible
   2 Ferricytochrome c + L-lactate => 2 Ferrocytochrome C + 2 proton + Pyruvate  (cytosol)
   Genes: lldD [SBG_RS17035]

6. D-Lactate Dehydrogenase, EC 1.1.1.28
   D-lactate + Nicotinamide adenine dinucleotide <=> proton + Nicotinamide adenine dinucleotide - reduced + Pyruvate  (cytosol)
   Genes: SBG_RS07655 or dld [SBG_RS10175]

7. pyruvate formate lyase, EC 2.3.1.54
   Coenzyme A + Pyruvate => Acetyl-CoA + Formate  (cytosol)
   Genes: (SBG_RS03825 or pflB [SBG_RS04330] or pflB [SBG_RS14895]) or (SBG_RS03830 or pflA [SBG_RS04325])

8. acetaldehyde dehydrogenase (acetylating), EC 1.2.1.10
   Acetaldehyde + Coenzyme A + Nicotinamide adenine dinucleotide <=> Acetyl-CoA + proton + Nicotinamide adenine dinucleotide - reduced  (cytosol)
   Genes: adhE [SBG_RS08260]

9. Acetyl-CoA:carbon-dioxide ligase (ADP-forming), EC 6.4.1.2
   Acetyl-CoA + Carboxybiotin-carboxyl-carrier protein => Holocarboxylase (biotin covalent bound to Lys residue of apoC) + Malonyl-CoA  (cytosol)
   Genes: accA [SBG_RS01115] and accD [SBG_RS11030]

10. Pyruvate-flavodoxin oxidoreductase (EC 1.2.7.-), EC 1.2.7.1
   Acetyl-CoA + Carbon dioxide + Reduced ferredoxin <=> Coenzyme A + Oxidized ferredoxin + proton + Pyruvate  (cytosol)
   Genes: nifJ [SBG_RS07670]

11. pyruvate oxidase, EC 1.2.2.2
   Water + Pyruvate + Ubiquinone-8 => Acetate + Carbon dioxide + Ubiquinol-8  (cytosol)
   Genes: poxB [SBG_RS04155]

12. acetate kinase, EC 2.7.2.1
   Acetate + ATP <=> Acetyl phosphate + ADP  (cytosol)
   Genes: ackA [SBG_RS10905] or tdcD [SBG_RS14900]

13. acylphosphatase (2), EC 3.6.1.7
   Acetyl phosphate + Water => Acetate + proton + hydrogenphosphate  (cytosol)
   Genes: yccX [SBG_RS04615]

14. phosphotransacetylase, EC 2.3.1.8
   Acetyl-CoA + hydrogenphosphate <=> Acetyl phosphate + Coenzyme A  (cytosol)
   Genes: pta [SBG_RS10910]

15. pyruvate decarboxylase, EC 4.1.1.1
   proton + Pyruvate => Acetaldehyde + Carbon dioxide  (cytosol)
   Genes: SBG_RS11365

16. L-Lactate dehydrogenase (ubiquinone), EC 1.1.2.3
   L-lactate + Ubiquinone-8 => Pyruvate + Ubiquinol-8  (cytosol)
   Genes: lldD [SBG_RS17035]

17. L-Lactate dehydrogenase (menaquinone), EC 1.1.2.3
   L-lactate + Menaquinone 8 => Menaquinol 8 + Pyruvate  (cytosol)
   Genes: lldD [SBG_RS17035]

18. Malic Enzyme (NADP), EC 1.1.1.40
   L-malate + Nicotinamide adenine dinucleotide phosphate => Carbon dioxide + Nicotinamide adenine dinucleotide phosphate - reduced + Pyruvate  (cytosol)
   Genes: maeB [SBG_RS11575]

19. Methylglyoxal Synthase, EC 4.2.3.3
   Dihydroxyacetone phosphate => methylglyoxal + hydrogenphosphate  (cytosol)
   Genes: mgsA [SBG_RS04580]

20. Lactoylglutathione Lyase, EC 4.4.1.5
   Reduced glutathione + methylglyoxal => (R)-S-lactoylglutathionate(1-)  (cytosol)
   Genes: gloA [SBG_RS06540]

21. Hydroxyacylglutathione Hydrolase, EC 3.1.2.6
   Water + (R)-S-lactoylglutathionate(1-) => Reduced glutathione + proton + D-lactate  (cytosol)
   Genes: gloB [SBG_RS01250]

22. D-Lactate dehydrogenase irreversible, EC 1.1.2.4, 1.1.2.5
   2 Ferricytochrome c + D-lactate => 2 Ferrocytochrome C + 2 proton + Pyruvate  (cytosol)
   Genes: dld [SBG_RS10175] or SBG_RS07655

23. D-lactate dehydrogenase, EC 1.1.2.4
   D-lactate + Ubiquinone-8 => Pyruvate + Ubiquinol-8  (cytosol)
   Genes: SBG_RS07655 or dld [SBG_RS10175]

24. phosphoenolpyruvate carboxylase, reversible, EC 4.1.1.31
   proton + Oxaloacetate + hydrogenphosphate <=> Carbon dioxide + Water + Phosphoenolpyruvate  (cytosol)
   Genes: ppc [SBG_RS18835]

Subsystem: Pyruvate metabolism